A KEGG organism pathway
Organism: Coxiella burnetii CbuG_Q212 (Prokaryotes > Bacteria > other Gammaproteobacteria > Coxiella)
Genes are placed on KEGG's reference pathway by orthology. The organism may not use every step.

Reaction sequence 1:
1) Pimeloyl-[acyl-carrier protein] => 8-Amino-7-oxononanoate. Pimeloyl-[acyl-carrier protein] + L-Alanine <=> 8-Amino-7-oxononanoate + Acyl-carrier protein + CO2 (R10124, EC 2.3.1.47). Catalysed by 8-amino-7-oxononanoate synthase: bioF (CbuG_1001).
2) New starting compound: Pimeloyl-CoA => 8-Amino-7-oxononanoate. Pimeloyl-CoA + L-Alanine <=> 8-Amino-7-oxononanoate + CoA + CO2 (R03210, EC 2.3.1.47). Catalysed by 8-amino-7-oxononanoate synthase: bioF.
3) 8-Amino-7-oxononanoate => 7,8-Diaminononanoate. S-Adenosyl-L-methionine + 8-Amino-7-oxononanoate <=> S-Adenosyl-4-methylthio-2-oxobutanoate + 7,8-Diaminononanoate (R03231, EC 2.6.1.62). Catalysed by adenosylmethionine---8-amino-7-oxononanoate aminotransferase: bioA (CbuG_0999).
4) 7,8-Diaminononanoate => Dethiobiotin. ATP + 7,8-Diaminononanoate + CO2 <=> ADP + Orthophosphate + Dethiobiotin (R03182, EC 6.3.3.3). Catalysed by dethiobiotin synthetase: bioD (CbuG_1004).
5) Dethiobiotin => Biotin. Dethiobiotin + Sulfur donor + 2 S-Adenosyl-L-methionine + 2 e- + 2 H+ <=> Biotin + 2 L-Methionine + 2 5'-Deoxyadenosine (R01078, EC 2.8.1.6). Catalysed by biotin synthase: bioB (CbuG_1000).

Reaction sequence 2 (genes listed for only part of it):
1) Malonyl-[acyl-carrier protein] => Malonyl-[acp] methyl ester. S-Adenosyl-L-methionine + Malonyl-[acyl-carrier protein] <=> S-Adenosyl-L-homocysteine + Malonyl-[acp] methyl ester (R09543, EC 2.1.1.197). Catalysed by malonyl-CoA O-methyltransferase: bioC (CbuG_1003), CbuG_1546.
2) Malonyl-[acp] methyl ester => 3-Ketoglutaryl-[acp] methyl ester. Malonyl-[acp] methyl ester + Malonyl-[acyl-carrier protein] <=> 3-Ketoglutaryl-[acp] methyl ester + CO2 + Acyl-carrier protein (R10115, EC 2.3.1.179). Catalysed by 3-oxoacyl-[acyl-carrier-protein] synthase II: CbuG_0303, fabF (CbuG_1516).
3) 3-Ketoglutaryl-[acp] methyl ester => 3-Hydroxyglutaryl-[acp] methyl ester. 3-Ketoglutaryl-[acp] methyl ester + NADPH + H+ <=> 3-Hydroxyglutaryl-[acp] methyl ester + NADP+ (R10116, EC 1.1.1.100). Catalysed by 3-oxoacyl-[acyl-carrier protein] reductase: CbuG_1300, fabG (CbuG_1518).
4) 3-Hydroxyglutaryl-[acp] methyl ester => Enoylglutaryl-[acp] methyl ester. 3-Hydroxyglutaryl-[acp] methyl ester <=> Enoylglutaryl-[acp] methyl ester + H2O (R10117, EC 4.2.1.59). Catalysed by 3-hydroxyacyl-[acyl-carrier-protein] dehydratase: CbuG_0304, fabZ (CbuG_1389).
5) Enoylglutaryl-[acp] methyl ester => Glutaryl-[acp] methyl ester. Reaction R10118. No gene is listed for this step.
6) Glutaryl-[acp] methyl ester => 3-Ketopimeloyl-[acp] methyl ester. Glutaryl-[acp] methyl ester + Malonyl-[acyl-carrier protein] <=> 3-Ketopimeloyl-[acp] methyl ester + CO2 + Acyl-carrier protein (R10119, EC 2.3.1.179). Catalysed by 3-oxoacyl-[acyl-carrier-protein] synthase II: CbuG_0303, fabF.
7) 3-Ketopimeloyl-[acp] methyl ester => 3-Hydroxypimeloyl-[acp] methyl ester. 3-Ketopimeloyl-[acp] methyl ester + NADPH + H+ <=> 3-Hydroxypimeloyl-[acp] methyl ester + NADP+ (R10120, EC 1.1.1.100). Catalysed by 3-oxoacyl-[acyl-carrier protein] reductase: CbuG_1300, fabG.
8) 3-Hydroxypimeloyl-[acp] methyl ester => Enoylpimeloyl-[acp] methyl ester. 3-Hydroxypimeloyl-[acp] methyl ester <=> Enoylpimeloyl-[acp] methyl ester + H2O (R10121, EC 4.2.1.59). Catalysed by 3-hydroxyacyl-[acyl-carrier-protein] dehydratase: CbuG_0304, fabZ.
9) Enoylpimeloyl-[acp] methyl ester => Pimeloyl-[acyl-carrier protein] methyl ester. Reaction R10122. No gene is listed for this step.
10) Pimeloyl-[acyl-carrier protein] methyl ester => Pimeloyl-[acyl-carrier protein]. Pimeloyl-[acyl-carrier protein] methyl ester + H2O <=> Pimeloyl-[acyl-carrier protein] + Methanol (R09725, EC 3.1.1.85). Catalysed by pimeloyl-[acyl-carrier protein] methyl ester esterase: bioH (CbuG_1002).

Further reactions:
* 8-Amino-7-(carboxyamino)nonanoate => Dethiobiotin. 8-Amino-7-(carboxyamino)nonanoate + ATP <=> Dethiobiotin + ADP + Orthophosphate (R12934, EC 6.3.3.3). Catalysed by dethiobiotin synthetase: bioD.
* Biotin => Biotinyl-5'-AMP. ATP + Biotin <=> Diphosphate + Biotinyl-5'-AMP (R01074, EC 6.3.4.15). Catalysed by BirA family transcriptional regulator, biotin operon repressor / biotin---[acetyl-CoA-carboxylase] ligase: birA (CbuG_1005).
* Biotinyl-5'-AMP => Holo-[carboxylase]. Biotinyl-5'-AMP + Apo-[carboxylase] <=> AMP + Holo-[carboxylase] (R05145, EC 6.3.4.15). Catalysed by BirA family transcriptional regulator, biotin operon repressor / biotin---[acetyl-CoA-carboxylase] ligase: birA.

Name of this pathway: Biotin metabolism - Coxiella burnetii CbuG_Q212
KEGG pathway cbg00780
Class: Metabolism > Metabolism of cofactors and vitamins

Biotin (vitamin H or vitamin B7) is the essential cofactor of biotin-dependent carboxylases, such as pyruvate carboxylase and acetyl-CoA carboxylase. Mammals cannot synthesize biotin, while in bacteria, fungi, and plants it is synthesized from pimelate thioester through different pathways. In E. coli and many organisms, pimelate thioester is derived from malonyl-ACP. The pathway starts with the methylation to malonyl-ACP methyl ester, followed by the fatty acid chain elongation cycle to form pimeloyl-ACP methyl ester, which is then demethylated to form pimeloyl-ACP. Pimeloyl-ACP is converted to biotin through the final four steps in the biotin bicyclic ring assembly, which are conserved among biotin-producing organisms. In B. subtilis, biotin is derived from pimeloyl-ACP formed by oxidative cleavage of long-chain acyl-ACPs. Some bacteria synthesize biotin from pimeloyl-CoA derived from pimelate. Biotin is covalently attached to biotin-dependent carboxylase by biotin protein ligase, also known as holocarboxylase synthase in mammals, to form an active holocarboxylase. After degradation of the biotinylated carboxylase into biocytin, it is further degraded by biotinidase to release free biotin, which is recycled in holocarboxylase synthesis. Biotin is catabolized by beta-oxidation of the valeric acid side chain or oxidation of sulfur in the heterocyclic ring.

Modules complete in this genome:
* Biotin biosynthesis, pimeloyl-ACP/CoA => biotin (M00123)
